A KEGG organism pathway
Organism: Bacillus cereus Q1 (Prokaryotes > Bacteria > Bacilli > Bacillus)
Projected from a reference pathway through KEGG orthologs, so not all of it need apply to this organism.

Reaction sequence 1
1) Acetyl-[acyl-carrier protein] + Malonyl-[acyl-carrier protein] => Acetoacetyl-[acp]. Acetyl-[acyl-carrier protein] + Malonyl-[acyl-carrier protein] <=> Acetoacetyl-[acp] + CO2 + Acyl-carrier protein (R04355, EC 2.3.1.179). Catalysed by 3-oxoacyl-[acyl-carrier-protein] synthase II: fabF (BCQ_1241).
2) Acetoacetyl-[acp] <=> (3R)-3-Hydroxybutanoyl-[acyl-carrier protein]. (3R)-3-Hydroxybutanoyl-[acyl-carrier protein] + NADP+ <=> Acetoacetyl-[acp] + NADPH + H+ (R04533, EC 1.1.1.100). Catalysed by 3-oxoacyl-[acyl-carrier protein] reductase: ydfG (BCQ_3024), BCQ_3139, BCQ_3349, fabG (BCQ_3572), fabG (BCQ_3636), fabG (BCQ_4432).
3) (3R)-3-Hydroxybutanoyl-[acyl-carrier protein] <=> But-2-enoyl-[acyl-carrier protein]. (3R)-3-Hydroxybutanoyl-[acyl-carrier protein] <=> But-2-enoyl-[acyl-carrier protein] + H2O (R04428, EC 4.2.1.59). Catalysed by 3-hydroxyacyl-[acyl-carrier-protein] dehydratase: fabZ (BCQ_2735), fabZ (BCQ_5117).
4) But-2-enoyl-[acyl-carrier protein] <=> Butyryl-[acp]. Butyryl-[acp] + NAD+ <=> But-2-enoyl-[acyl-carrier protein] + NADH + H+ (R04429, EC 1.3.1.9). Catalysed by enoyl-[acyl-carrier protein] reductase I: fabI (BCQ_1284). Alternatively: Butyryl-[acp] + NADP+ <=> But-2-enoyl-[acyl-carrier protein] + NADPH + H+ (R04430, EC 1.3.1.10). Catalysed by enoyl-[acyl-carrier protein] reductase I: fabI.
5) Butyryl-[acp] + Malonyl-[acyl-carrier protein] => 3-Oxohexanoyl-[acp]. Butyryl-[acp] + Malonyl-[acyl-carrier protein] <=> 3-Oxohexanoyl-[acp] + CO2 + Acyl-carrier protein (R04952, EC 2.3.1.179). Catalysed by 3-oxoacyl-[acyl-carrier-protein] synthase II: fabF.
6) 3-Oxohexanoyl-[acp] <=> (3R)-3-Hydroxyhexanoyl-[acyl-carrier protein]. (3R)-3-Hydroxyhexanoyl-[acyl-carrier protein] + NADP+ <=> 3-Oxohexanoyl-[acp] + NADPH + H+ (R04953, EC 1.1.1.100). Catalysed by 3-oxoacyl-[acyl-carrier protein] reductase: ydfG, BCQ_3139, BCQ_3349, fabG.
7) (3R)-3-Hydroxyhexanoyl-[acyl-carrier protein] <=> trans-Hex-2-enoyl-[acp]. (3R)-3-Hydroxyhexanoyl-[acyl-carrier protein] <=> trans-Hex-2-enoyl-[acp] + H2O (R04954, EC 4.2.1.59). Catalysed by 3-hydroxyacyl-[acyl-carrier-protein] dehydratase: fabZ.
8) trans-Hex-2-enoyl-[acp] <=> Hexanoyl-[acp]. Hexanoyl-[acp] + NAD+ <=> trans-Hex-2-enoyl-[acp] + NADH + H+ (R04955, EC 1.3.1.9). Catalysed by enoyl-[acyl-carrier protein] reductase I: fabI. Alternatively: Hexanoyl-[acp] + NADP+ <=> trans-Hex-2-enoyl-[acp] + NADPH + H+ (R04956, EC 1.3.1.10). Catalysed by enoyl-[acyl-carrier protein] reductase I: fabI.
9) Hexanoyl-[acp] + Malonyl-[acyl-carrier protein] => 3-Oxooctanoyl-[acp]. Hexanoyl-[acp] + Malonyl-[acyl-carrier protein] <=> 3-Oxooctanoyl-[acp] + CO2 + Acyl-carrier protein (R04957, EC 2.3.1.179). Catalysed by 3-oxoacyl-[acyl-carrier-protein] synthase II: fabF.
10) 3-Oxooctanoyl-[acp] <=> (3R)-3-Hydroxyoctanoyl-[acyl-carrier protein]. (3R)-3-Hydroxyoctanoyl-[acyl-carrier protein] + NADP+ <=> 3-Oxooctanoyl-[acp] + NADPH + H+ (R04536, EC 1.1.1.100). Catalysed by 3-oxoacyl-[acyl-carrier protein] reductase: ydfG, BCQ_3139, BCQ_3349, fabG.
11) (3R)-3-Hydroxyoctanoyl-[acyl-carrier protein] <=> trans-Oct-2-enoyl-[acp]. (3R)-3-Hydroxyoctanoyl-[acyl-carrier protein] <=> trans-Oct-2-enoyl-[acp] + H2O (R04537, EC 4.2.1.59). Catalysed by 3-hydroxyacyl-[acyl-carrier-protein] dehydratase: fabZ.
12) trans-Oct-2-enoyl-[acp] <=> Octanoyl-[acp]. Octanoyl-[acp] + NAD+ <=> trans-Oct-2-enoyl-[acp] + NADH + H+ (R04958, EC 1.3.1.9). Catalysed by enoyl-[acyl-carrier protein] reductase I: fabI. Alternatively: Octanoyl-[acp] + NADP+ <=> trans-Oct-2-enoyl-[acp] + NADPH + H+ (R04959, EC 1.3.1.10). Catalysed by enoyl-[acyl-carrier protein] reductase I: fabI.
13) Octanoyl-[acp] + Malonyl-[acyl-carrier protein] => 3-Oxodecanoyl-[acp]. Octanoyl-[acp] + Malonyl-[acyl-carrier protein] <=> 3-Oxodecanoyl-[acp] + CO2 + Acyl-carrier protein (R04960, EC 2.3.1.179). Catalysed by 3-oxoacyl-[acyl-carrier-protein] synthase II: fabF.
14) 3-Oxodecanoyl-[acp] <=> (3R)-3-Hydroxydecanoyl-[acyl-carrier protein]. (3R)-3-Hydroxydecanoyl-[acyl-carrier protein] + NADP+ <=> 3-Oxodecanoyl-[acp] + NADPH (R04534, EC 1.1.1.100). Catalysed by 3-oxoacyl-[acyl-carrier protein] reductase: ydfG, BCQ_3139, BCQ_3349, fabG.
15) (3R)-3-Hydroxydecanoyl-[acyl-carrier protein] <=> trans-Dec-2-enoyl-[acp]. (3R)-3-Hydroxydecanoyl-[acyl-carrier protein] <=> trans-Dec-2-enoyl-[acp] + H2O (R04535, EC 4.2.1.59). Catalysed by 3-hydroxyacyl-[acyl-carrier-protein] dehydratase: fabZ.
16) trans-Dec-2-enoyl-[acp] <=> Decanoyl-[acp]. Decanoyl-[acp] + NAD+ <=> trans-Dec-2-enoyl-[acp] + NADH + H+ (R04961, EC 1.3.1.9). Catalysed by enoyl-[acyl-carrier protein] reductase I: fabI. Alternatively: Decanoyl-[acp] + NADP+ <=> trans-Dec-2-enoyl-[acp] + NADPH + H+ (R04962, EC 1.3.1.10). Catalysed by enoyl-[acyl-carrier protein] reductase I: fabI.
17) Decanoyl-[acp] + Malonyl-[acyl-carrier protein] => 3-Oxododecanoyl-[acp]. Decanoyl-[acp] + Malonyl-[acyl-carrier protein] <=> 3-Oxododecanoyl-[acp] + CO2 + Acyl-carrier protein (R04963, EC 2.3.1.179). Catalysed by 3-oxoacyl-[acyl-carrier-protein] synthase II: fabF.
18) 3-Oxododecanoyl-[acp] <=> (3R)-3-Hydroxydodecanoyl-[acyl-carrier protein]. (3R)-3-Hydroxydodecanoyl-[acyl-carrier protein] + NADP+ <=> 3-Oxododecanoyl-[acp] + NADPH + H+ (R04964, EC 1.1.1.100). Catalysed by 3-oxoacyl-[acyl-carrier protein] reductase: ydfG, BCQ_3139, BCQ_3349, fabG.
19) (3R)-3-Hydroxydodecanoyl-[acyl-carrier protein] <=> trans-Dodec-2-enoyl-[acp]. (3R)-3-Hydroxydodecanoyl-[acyl-carrier protein] <=> trans-Dodec-2-enoyl-[acp] + H2O (R04965, EC 4.2.1.59). Catalysed by 3-hydroxyacyl-[acyl-carrier-protein] dehydratase: fabZ.
20) trans-Dodec-2-enoyl-[acp] <=> Dodecanoyl-[acyl-carrier protein]. Dodecanoyl-[acyl-carrier protein] + NAD+ <=> trans-Dodec-2-enoyl-[acp] + NADH + H+ (R04724, EC 1.3.1.9). Catalysed by enoyl-[acyl-carrier protein] reductase I: fabI. Alternatively: Dodecanoyl-[acyl-carrier protein] + NADP+ <=> trans-Dodec-2-enoyl-[acp] + NADPH + H+ (R04725, EC 1.3.1.10). Catalysed by enoyl-[acyl-carrier protein] reductase I: fabI.
21) Dodecanoyl-[acyl-carrier protein] + Malonyl-[acyl-carrier protein] => 3-Oxotetradecanoyl-[acp]. Dodecanoyl-[acyl-carrier protein] + Malonyl-[acyl-carrier protein] <=> 3-Oxotetradecanoyl-[acp] + CO2 + Acyl-carrier protein (R04726, EC 2.3.1.179). Catalysed by 3-oxoacyl-[acyl-carrier-protein] synthase II: fabF.
22) 3-Oxotetradecanoyl-[acp] <=> (3R)-3-Hydroxytetradecanoyl-[acyl-carrier protein]. (3R)-3-Hydroxytetradecanoyl-[acyl-carrier protein] + NADP+ <=> 3-Oxotetradecanoyl-[acp] + NADPH + H+ (R04566, EC 1.1.1.100). Catalysed by 3-oxoacyl-[acyl-carrier protein] reductase: ydfG, BCQ_3139, BCQ_3349, fabG.
23) (3R)-3-Hydroxytetradecanoyl-[acyl-carrier protein] <=> trans-Tetradec-2-enoyl-[acp]. (3R)-3-Hydroxytetradecanoyl-[acyl-carrier protein] <=> trans-Tetradec-2-enoyl-[acp] + H2O (R04568, EC 4.2.1.59). Catalysed by 3-hydroxyacyl-[acyl-carrier-protein] dehydratase: fabZ.
24) trans-Tetradec-2-enoyl-[acp] <=> Tetradecanoyl-[acp]. Tetradecanoyl-[acp] + NAD+ <=> trans-Tetradec-2-enoyl-[acp] + NADH + H+ (R04966, EC 1.3.1.9). Catalysed by enoyl-[acyl-carrier protein] reductase I: fabI. Alternatively: Tetradecanoyl-[acp] + NADP+ <=> trans-Tetradec-2-enoyl-[acp] + NADPH + H+ (R04967, EC 1.3.1.10). Catalysed by enoyl-[acyl-carrier protein] reductase I: fabI.
25) Tetradecanoyl-[acp] + Malonyl-[acyl-carrier protein] => 3-Oxohexadecanoyl-[acp]. Tetradecanoyl-[acp] + Malonyl-[acyl-carrier protein] <=> 3-Oxohexadecanoyl-[acp] + CO2 + Acyl-carrier protein (R04968, EC 2.3.1.179). Catalysed by 3-oxoacyl-[acyl-carrier-protein] synthase II: fabF.
26) 3-Oxohexadecanoyl-[acp] <=> (3R)-3-Hydroxypalmitoyl-[acyl-carrier protein]. (3R)-3-Hydroxypalmitoyl-[acyl-carrier protein] + NADP+ <=> 3-Oxohexadecanoyl-[acp] + NADPH + H+ (R04543, EC 1.1.1.100). Catalysed by 3-oxoacyl-[acyl-carrier protein] reductase: ydfG, BCQ_3139, BCQ_3349, fabG.
27) (3R)-3-Hydroxypalmitoyl-[acyl-carrier protein] <=> trans-Hexadec-2-enoyl-[acp]. (3R)-3-Hydroxypalmitoyl-[acyl-carrier protein] <=> trans-Hexadec-2-enoyl-[acp] + H2O (R04544, EC 4.2.1.59). Catalysed by 3-hydroxyacyl-[acyl-carrier-protein] dehydratase: fabZ.
28) trans-Hexadec-2-enoyl-[acp] <=> Hexadecanoyl-[acp]. Hexadecanoyl-[acp] + NAD+ <=> trans-Hexadec-2-enoyl-[acp] + NADH + H+ (R04969, EC 1.3.1.9). Catalysed by enoyl-[acyl-carrier protein] reductase I: fabI. Alternatively: Hexadecanoyl-[acp] + NADP+ <=> trans-Hexadec-2-enoyl-[acp] + NADPH + H+ (R04970, EC 1.3.1.10). Catalysed by enoyl-[acyl-carrier protein] reductase I: fabI.

Reaction sequence 2 (genes listed for only part of it)
1) Acetyl-CoA <=> Malonyl-CoA. ATP + Acetyl-CoA + HCO3- <=> ADP + Orthophosphate + Malonyl-CoA (R00742, EC 6.4.1.2). Catalysed by acetyl-CoA carboxylase, biotin carboxylase subunit: pcc (BCQ_2426), accC (BCQ_3970); acetyl-CoA carboxylase carboxyl transferase subunit alpha: accA (BCQ_4404); acetyl-CoA carboxylase carboxyl transferase subunit beta: accD (BCQ_4405); acetyl-CoA carboxylase biotin carboxyl carrier protein: accB (BCQ_2427), accB (BCQ_3971).
2) Malonyl-CoA => Malonyl-[acyl-carrier protein]. Malonyl-CoA + Acyl-carrier protein <=> CoA + Malonyl-[acyl-carrier protein] (R01626, EC 2.3.1.39). Catalysed by [acyl-carrier-protein] S-malonyltransferase: fabD (BCQ_3637).
3) From the substrate of step 1: Acetyl-CoA => Acetyl-[acyl-carrier protein]. Reaction R01624. No gene is listed for this step.
4) Acetyl-[acyl-carrier protein] + Malonyl-[acyl-carrier protein] => Acetoacetyl-[acp]. Reaction R04355 (fabF), as in step 1 of reaction sequence 1.
* Alternative to steps 3-4: Acetyl-CoA + Malonyl-[acyl-carrier protein] => Acetoacetyl-[acp]. Acetyl-CoA + Malonyl-[acyl-carrier protein] <=> Acetoacetyl-[acp] + CoA + CO2 (R10707, EC 2.3.1.180). Catalysed by 3-oxoacyl-[acyl-carrier-protein] synthase III: fabH (BCQ_1240), BCQ_1835.

Further reactions
* Hexadecanoic acid => Palmitoyl-CoA. ATP + Hexadecanoic acid + CoA <=> AMP + Palmitoyl-CoA + Diphosphate (R01280, EC 6.2.1.3). Catalysed by long-chain-fatty-acid---CoA ligase: fadD (BCQ_1156), lcfA (BCQ_4334).
* Acyl-[acyl-carrier protein] + Malonyl-[acyl-carrier protein] => 3-Oxoacyl-[acyl-carrier protein]. Acyl-[acyl-carrier protein] + Malonyl-[acyl-carrier protein] <=> 3-Oxoacyl-[acyl-carrier protein] + CO2 + Acyl-carrier protein (R02768, EC 2.3.1.179). Catalysed by 3-oxoacyl-[acyl-carrier-protein] synthase II: fabF.
* 3-Oxoacyl-[acyl-carrier protein] <=> (3R)-3-Hydroxyacyl-[acyl-carrier protein]. (3R)-3-Hydroxyacyl-[acyl-carrier protein] + NADP+ <=> 3-Oxoacyl-[acyl-carrier protein] + NADPH + H+ (R02767, EC 1.1.1.100). Catalysed by 3-oxoacyl-[acyl-carrier protein] reductase: ydfG, BCQ_3139, BCQ_3349, fabG.
* (3R)-3-Hydroxyacyl-[acyl-carrier protein] <=> trans-2,3-Dehydroacyl-[acyl-carrier protein]. (3R)-3-Hydroxyacyl-[acyl-carrier protein] <=> trans-2,3-Dehydroacyl-[acyl-carrier protein] + H2O (R10208, EC 4.2.1.59). Catalysed by 3-hydroxyacyl-[acyl-carrier-protein] dehydratase: fabZ.
* trans-2,3-Dehydroacyl-[acyl-carrier protein] <=> Acyl-[acyl-carrier protein]. Acyl-[acyl-carrier protein] + NAD+ <=> trans-2,3-Dehydroacyl-[acyl-carrier protein] + NADH + H+ (R01403, EC 1.3.1.9). Catalysed by enoyl-[acyl-carrier protein] reductase I: fabI.
* trans-2,3-Dehydroacyl-[acyl-carrier protein] <=> Acyl-[acyl-carrier protein]. Acyl-[acyl-carrier protein] + NADP+ <=> trans-2,3-Dehydroacyl-[acyl-carrier protein] + NADPH + H+ (R01404, EC 1.3.1.10). Catalysed by enoyl-[acyl-carrier protein] reductase I: fabI.
* Hexadecanoyl-[acp] + Malonyl-[acyl-carrier protein] => 3-Oxostearoyl-[acp]. Hexadecanoyl-[acp] + Malonyl-[acyl-carrier protein] <=> 3-Oxostearoyl-[acp] + Acyl-carrier protein + CO2 (R07762, EC 2.3.1.179). Catalysed by 3-oxoacyl-[acyl-carrier-protein] synthase II: fabF.
* 3-Oxostearoyl-[acp] <=> (3R)-3-Hydroxyoctadecanoyl-[acyl-carrier protein]. 3-Oxostearoyl-[acp] + NADPH + H+ <=> (3R)-3-Hydroxyoctadecanoyl-[acyl-carrier protein] + NADP+ (R07763, EC 1.1.1.100). Catalysed by 3-oxoacyl-[acyl-carrier protein] reductase: ydfG, BCQ_3139, BCQ_3349, fabG.
* (3R)-3-Hydroxyoctadecanoyl-[acyl-carrier protein] <=> (2E)-Octadecenoyl-[acp]. (3R)-3-Hydroxyoctadecanoyl-[acyl-carrier protein] <=> (2E)-Octadecenoyl-[acp] + H2O (R07764, EC 2.3.1.-, 4.2.1.-). Catalysed by 3-hydroxyacyl-[acyl-carrier-protein] dehydratase: fabZ.
* (2E)-Octadecenoyl-[acp] <=> Octadecanoyl-[acyl-carrier protein]. (2E)-Octadecenoyl-[acp] + NADH + H+ <=> Octadecanoyl-[acyl-carrier protein] + NAD+ (R07765, EC 1.3.1.9). Catalysed by enoyl-[acyl-carrier protein] reductase I: fabI.
* Long-chain fatty acid => Long-chain acyl-CoA. ATP + Long-chain fatty acid + CoA <=> AMP + Diphosphate + Long-chain acyl-CoA (R00390, EC 6.2.1.3). Catalysed by long-chain-fatty-acid---CoA ligase: fadD, lcfA.

Other genes on the map
* acpA (BCQ_3635): acyl carrier protein [K02078]

This pathway is Fatty acid biosynthesis - Bacillus cereus Q1.
KEGG pathway bcq00061
Class: Metabolism > Lipid metabolism

Modules complete in this genome
* beta-Oxidation, acyl-CoA synthesis (M00086)
* Fatty acid biosynthesis, initiation (M00082)
* Fatty acid biosynthesis, elongation (M00083)
